AGORA2 Burkholderia cepacia GG4: Aminosugar metabolism
Organism: Burkholderia cepacia GG4
14 reactions and 24 genes.

reaction | equation | compartment | EC | gene rule | PMID
N-Acetylglucosamine 2-Epimerase | N-acetyl-D-glucosamine <-> N-acetyl-D-mannosamine | cytosol | 5.1.3.8 | g.23290.CDS.1298 | -
UDP-N-acetyl-D-glucosamine 2-epimerase (Hydrolysis) | Water + UDP-N-acetyl-alpha-D-glucosamine(2-) <-> N-acetyl-D-mannosamine + proton + UDP | cytosol | 3.2.1.183, 5.1.3.14, 5.1.3.7 | g.23290.CDS.2590 or g.23290.CDS.5418 | -
N-Acetylglucosamine Kinase | N-acetyl-D-glucosamine + ATP -> N-acetyl-D-glucosamine 6-phosphate(2-) + ADP + proton | cytosol | 2.7.1.59 | - | -
N-Acetylglucosamine-6-Phosphate Deacetylase | N-acetyl-D-glucosamine 6-phosphate(2-) + Water -> Acetate + D-Glucosamine 6-phosphate | cytosol | 3.5.1.25 | g.23290.CDS.447 | -
Glucosamine-6-Phosphate Deaminase | D-Glucosamine 6-phosphate + Water -> D-Fructose 6-phosphate + Ammonium | cytosol | 3.5.99.6 | g.23290.CDS.803 | -
Glutamine-Fructose-6-Phosphate Transaminase | D-Fructose 6-phosphate + L-glutamine -> D-Glucosamine 6-phosphate + L-glutamate | cytosol | 2.6.1.16 | 1009846.3.4705.peg or 1009846.3.481.peg or 1009846.3.5226.peg or 1009846.3.5228.peg or 1009846.3.5457.peg | -
N-acetylmannosamine 6-phosphate epimerase | N-acetyl-D-mannosamine 6-phosphate(2-) <-> N-acetyl-D-glucosamine 6-phosphate(2-) | cytosol | 5.1.3.9 | g.23290.CDS.4801 or g.23290.CDS.6002 | -
CDPglucose 4,6-hydro-lyase | CDPglucose -> CDP-4-dehydro-6-deoxy-D-glucose + Water | cytosol | 4.2.1.45 | g.23290.CDS.1852 | -
Hexokinase (D-Glucosamine:ATP) | ATP + D-Glucosamine -> ADP + D-Glucosamine 6-phosphate + proton | cytosol | 2.7.1.1, 2.7.1.8 | - | -
UDP-N-Acetylglucosamine Diphosphorylase | N-Acetyl-D-glucosamine 1-phosphate + proton + UTP -> Diphosphate + UDP-N-acetyl-alpha-D-glucosamine(2-) | cytosol | 2.7.7.23 | 1009846.3.482_5_4.peg | -
UDP-N-acetylglucosamine 2-epimerase | UDP-N-acetyl-alpha-D-glucosamine(2-) <-> UDP-N-acetyl-D-mannosamine | cytosol | 5.1.3.14 | g.23290.CDS.2590 or g.23290.CDS.5418 | -
UDP-N-Acetylglucosamine 4-Epimerase | UDP-N-acetyl-alpha-D-glucosamine(2-) <-> UDP-N-acetyl-D-galactosamine(2-) | cytosol | 5.1.3.7 | g.23290.CDS.5460 or g.23290.CDS.1988 or g.23290.CDS.2078 or g.23290.CDS.2175 or g.23290.CDS.4750 or g.23290.CDS.5976 or g.23290.CDS.5359 | -
UDP-N-acetylglucosamine acyltransferase | (R)-3-Hydroxytetradecanoyl-[acyl-carrier protein] + UDP-N-acetyl-alpha-D-glucosamine(2-) <-> acyl carrier protein + UDP-3-O-(3-hydroxytetradecanoyl)-N-acetylglucosamine | cytosol | 2.3.1.129 | g.23290.CDS.1049 | -
UDP-N-acetylglucosamine 1-carboxyvinyltransferase (EC 2.5.1.7) | Phosphoenolpyruvate + UDP-N-acetyl-alpha-D-glucosamine(2-) <-> hydrogenphosphate + UDP-N-acetyl-3-O-(1-carboxyvinyl)-D-glucosamine | cytosol | 2.5.1.7 | g.23290.CDS.3301 or g.23290.CDS.4218 | -